# Pentose phosphate pathway - Borreliella garinii NMJW1
KEGG pathway bgn00030
Organism: Borreliella garinii NMJW1 (Prokaryotes > Bacteria > Spirochaetota > Borreliella)
Derived from the reference map by orthology, which does not show that the pathway is active here.
Class: Metabolism > Carbohydrate metabolism

Pentose phosphate pathway, oxidative phase, glucose-6P => ribulose-5P (module M00006, complete in this genome)
1) beta-D-Glucose 6-phosphate => D-Glucono-1,5-lactone 6-phosphate. beta-D-Glucose 6-phosphate + NADP+ <=> D-Glucono-1,5-lactone 6-phosphate + NADPH + H+ (R02736, EC 1.1.1.363, 1.1.1.49). Catalysed by glucose-6-phosphate 1-dehydrogenase: BgCN_0662. Alternatively: beta-D-Glucose 6-phosphate + NAD+ <=> D-Glucono-1,5-lactone 6-phosphate + NADH + H+ (R10907, EC 1.1.1.363). Catalysed by glucose-6-phosphate 1-dehydrogenase: BgCN_0662.
2) D-Glucono-1,5-lactone 6-phosphate => 6-Phospho-D-gluconate. D-Glucono-1,5-lactone 6-phosphate + H2O <=> 6-Phospho-D-gluconate (R02035, EC 3.1.1.31). Catalysed by 6-phosphogluconolactonase: BgCN_0224.
3) 6-Phospho-D-gluconate => D-Ribulose 5-phosphate. 6-Phospho-D-gluconate + NADP+ <=> D-Ribulose 5-phosphate + CO2 + NADPH + H+ (R01528, EC 1.1.1.44). Catalysed by 6-phosphogluconate dehydrogenase: BgCN_0578. Alternatively: 6-Phospho-D-gluconate + NAD+ <=> D-Ribulose 5-phosphate + CO2 + NADH + H+ (R10221, EC 1.1.1.343). Catalysed by 6-phosphogluconate dehydrogenase: BgCN_0578.

Pentose phosphate pathway (Pentose phosphate cycle) (module M00004, partly present)
1) beta-D-Glucose 6-phosphate => D-Glucono-1,5-lactone 6-phosphate. Reaction R02736 (BgCN_0662), as in step 1 of module M00006. Alternatively: Reaction R10907 (BgCN_0662), as in step 1 of module M00006.
2) D-Glucono-1,5-lactone 6-phosphate => 6-Phospho-D-gluconate. Reaction R02035 (BgCN_0224), as in step 2 of module M00006.
3) 6-Phospho-D-gluconate => D-Ribulose 5-phosphate. Reaction R01528 (BgCN_0578), as in step 3 of module M00006. Alternatively: Reaction R10221 (BgCN_0578), as in step 3 of module M00006.
4) D-Ribulose 5-phosphate <=> D-Xylulose 5-phosphate. Reaction R01529. No gene is listed for this step.
5) From the product of step 3: D-Ribulose 5-phosphate <=> D-Ribose 5-phosphate. D-Ribose 5-phosphate <=> D-Ribulose 5-phosphate (R01056, EC 5.3.1.6). Catalysed by ribose 5-phosphate isomerase A: BgCN_0684.
6) D-Ribose 5-phosphate + D-Xylulose 5-phosphate <=> Sedoheptulose 7-phosphate + D-Glyceraldehyde 3-phosphate. Reaction R01641. No gene is listed for this step.
7) Sedoheptulose 7-phosphate + D-Glyceraldehyde 3-phosphate <=> D-Erythrose 4-phosphate + D-Fructose 6-phosphate. Reaction R08575. No gene is listed for this step.
8) D-Erythrose 4-phosphate + D-Xylulose 5-phosphate <=> D-Fructose 6-phosphate + D-Glyceraldehyde 3-phosphate. Reaction R01067. No gene is listed for this step.
9) D-Fructose 6-phosphate <=> alpha-D-Glucose 6-phosphate. alpha-D-Glucose 6-phosphate <=> D-Fructose 6-phosphate (R13199, EC 5.3.1.9). Catalysed by glucose-6-phosphate isomerase: BgCN_0757.
10) alpha-D-Glucose 6-phosphate <=> beta-D-Glucose 6-phosphate (R02739, EC 5.3.1.9). Catalysed by glucose-6-phosphate isomerase: BgCN_0757.

Formaldehyde assimilation, ribulose monophosphate pathway (module M00345, partly present)
1) D-Ribulose 5-phosphate + Formaldehyde <=> D-arabino-Hex-3-ulose 6-phosphate. Reaction R05338. No gene is listed for this step.
2) D-arabino-Hex-3-ulose 6-phosphate <=> D-Fructose 6-phosphate. Reaction R05339. No gene is listed for this step.
3) D-Fructose 6-phosphate => D-Fructose 1,6-bisphosphate. ATP + D-Fructose 6-phosphate <=> ADP + D-Fructose 1,6-bisphosphate (R00756, EC 2.7.1.11). Catalysed by 6-phosphofructokinase 1: BgCN_0754.
4) D-Fructose 1,6-bisphosphate <=> D-Glyceraldehyde 3-phosphate. D-Fructose 1,6-bisphosphate <=> Glycerone phosphate + D-Glyceraldehyde 3-phosphate (R01068, EC 4.1.2.13). Catalysed by fructose-bisphosphate aldolase, class II: BgCN_0458.

Further reactions
  D-Ribose 5-phosphate <=> 5-Phospho-alpha-D-ribose 1-diphosphate. ATP + D-Ribose 5-phosphate <=> AMP + 5-Phospho-alpha-D-ribose 1-diphosphate (R01049, EC 2.7.6.1). Catalysed by ribose-phosphate pyrophosphokinase: BgCN_0561.
  D-Fructose 6-phosphate <=> D-Fructose 1,6-bisphosphate. Diphosphate + D-Fructose 6-phosphate <=> Orthophosphate + D-Fructose 1,6-bisphosphate (R00764, EC 2.7.1.90). Catalysed by diphosphate-dependent phosphofructokinase: BgCN_0020.
  alpha-D-Glucose 6-phosphate <=> beta-D-Fructose 6-phosphate (R02740, EC 5.3.1.9). Catalysed by glucose-6-phosphate isomerase: BgCN_0757.
  alpha-D-Ribose 1-phosphate <=> D-Ribose 5-phosphate (R01057, EC 5.4.2.2). Catalysed by phosphoglucomutase: BgCN_0004.

Modules complete in this genome
  PRPP biosynthesis, ribose-5P => PRPP (M00005)
  Pentose phosphate pathway, oxidative phase, glucose-6P => ribulose-5P (M00006)
